Transport, extracellular in Staphylococcus capitis QN1 (part 1 of 2)
Subsystem of AGORA2 Staphylococcus capitis QN1, a genome-scale metabolic model of Staphylococcus capitis QN1, version 2.01. It holds 178 reactions and 153 genes.

1. 1,2 diacylglycerol transport (extracellular to cytoplasm, n-C18:0)
   1,2-Diacyl-sn-glycerol (dioctadecanoyl, n-C18:0) [extracellular space] → 1,2-Diacyl-sn-glycerol (dioctadecanoyl, n-C18:0) [cytosol]

2. meso-2,6-Diaminoheptanedioate transport via proton symport, reversible
   meso-2,6-Diaminoheptanedioate [extracellular space] + proton [extracellular space] ⇌ meso-2,6-Diaminoheptanedioate [cytosol] + proton [cytosol]

3. 2-Oxobutanoate transport via proton symport, reversible
   2-Oxobutanoate [extracellular space] + proton [extracellular space] ⇌ 2-Oxobutanoate [cytosol] + proton [cytosol]

4. 3-Methyl-2-oxopentanoate transport via proton symport reversible
   3-methyl-2-oxopentanoate [extracellular space] + proton [extracellular space] ⇌ 3-methyl-2-oxopentanoate [cytosol] + proton [cytosol]

5. 4-aminobenzoic acid transport via proton symport
   4-Aminobenzoate [extracellular space] + proton [extracellular space] → 4-Aminobenzoate [cytosol] + proton [cytosol]

6. 4-Hydroxybenzoate transport via proton symport
   4-hydroxybenzoate [extracellular space] + proton [extracellular space] ⇌ 4-hydroxybenzoate [cytosol] + proton [cytosol]

7. N-Acetyl-D-glucosamine transport via PEP:Pyr PTS, EC 2.7.1.69
   N-acetyl-D-glucosamine [extracellular space] + Phosphoenolpyruvate [cytosol] → N-acetyl-D-glucosamine 6-phosphate(2-) [cytosol] + Pyruvate [cytosol]
   Genes: (g.25284.CDS.379) and (g.25284.CDS.2291) and (g.25284.CDS.2104) and (g.25284.CDS.379)

8. acetate transporter
   Acetate [extracellular space] ⇌ Acetate [cytosol]

9. Adenosine Transport Cnt3
   Adenosine [extracellular space] + proton [extracellular space] ⇌ Adenosine [cytosol] + proton [cytosol]
   Genes: g.25284.CDS.2269

10. Adenosylcobalamin transport via ABC system
   Adenosylcobalamin [extracellular space] + ATP [cytosol] + Water [cytosol] → Adenosylcobalamin [cytosol] + ADP [cytosol] + proton [cytosol] + hydrogenphosphate [cytosol]
   Genes: 1189311.3.1619_55.peg or 1189311.3.1844_55.peg

11. 2-oxoglutarate reversible transport via symport
   2-Oxoglutarate [extracellular space] + proton [extracellular space] ⇌ 2-Oxoglutarate [cytosol] + proton [cytosol]
   Genes: g.25284.CDS.1487

12. L-alanyl-L-aspartate transport via ABC system
   L-alanyl-L-aspartate [extracellular space] + ATP [cytosol] + Water [cytosol] → ADP [cytosol] + L-alanyl-L-aspartate [cytosol] + proton [cytosol] + hydrogenphosphate [cytosol]
   Genes: ((g.25284.CDS.1945)) or ((g.25284.CDS.2112)) or ((g.25284.CDS.2103)) or ((g.25284.CDS.970 or g.25284.CDS.2039))

13. L-alanyl-L-glutamine transport via ABC system
   L-alanyl-L-glutamine [extracellular space] + ATP [cytosol] + Water [cytosol] → ADP [cytosol] + L-alanyl-L-glutamine [cytosol] + proton [cytosol] + hydrogenphosphate [cytosol]
   Genes: ((g.25284.CDS.1945)) or ((g.25284.CDS.2112)) or ((g.25284.CDS.2103)) or ((g.25284.CDS.970 or g.25284.CDS.2039))

14. L-alanyl-L-glutamate transport via ABC system
   L-alanyl-L-glutamate [extracellular space] + ATP [cytosol] + Water [cytosol] → ADP [cytosol] + L-alanyl-L-glutamate [cytosol] + proton [cytosol] + hydrogenphosphate [cytosol]
   Genes: ((g.25284.CDS.1945)) or ((g.25284.CDS.2112)) or ((g.25284.CDS.2103)) or ((g.25284.CDS.970 or g.25284.CDS.2039))

15. L-alanylglycine transport via ABC system
   L-alanylglycine [extracellular space] + ATP [cytosol] + Water [cytosol] → ADP [cytosol] + L-alanylglycine [cytosol] + proton [cytosol] + hydrogenphosphate [cytosol]
   Genes: ((g.25284.CDS.1945)) or ((g.25284.CDS.2112)) or ((g.25284.CDS.2103)) or ((g.25284.CDS.2039 or g.25284.CDS.970))

16. L-alanyl-L-histidine transport via ABC system
   L-alanyl-L-histidine [extracellular space] + ATP [cytosol] + Water [cytosol] → ADP [cytosol] + L-alanyl-L-histidine [cytosol] + proton [cytosol] + hydrogenphosphate [cytosol]
   Genes: ((g.25284.CDS.1945)) or ((g.25284.CDS.2112)) or ((g.25284.CDS.2103)) or ((g.25284.CDS.970 or g.25284.CDS.2039))

17. L-alanyl-L-leucine transport via ABC system
   L-alanyl-L-leucine [extracellular space] + ATP [cytosol] + Water [cytosol] → ADP [cytosol] + L-alanyl-L-leucine [cytosol] + proton [cytosol] + hydrogenphosphate [cytosol]
   Genes: ((g.25284.CDS.1945)) or ((g.25284.CDS.2112)) or ((g.25284.CDS.2103)) or ((g.25284.CDS.970 or g.25284.CDS.2039))

18. Transport of Alanine via Pat4
   L-alanine [extracellular space] ⇌ L-alanine [cytosol]
   Genes: 1189311.3.441.peg or 1189311.3.1235.peg or 1189311.3.1370.peg

19. L-alanyl-L-threonine transport via ABC system
   L-alanyl-L-threonine [extracellular space] + ATP [cytosol] + Water [cytosol] → ADP [cytosol] + L-alanyl-L-threonine [cytosol] + proton [cytosol] + hydrogenphosphate [cytosol]
   Genes: ((g.25284.CDS.1945)) or ((g.25284.CDS.2112)) or ((g.25284.CDS.2103)) or ((g.25284.CDS.970 or g.25284.CDS.2039))

20. L-alanine transport in via proton symport
   L-alanine [extracellular space] + proton [extracellular space] → L-alanine [cytosol] + proton [cytosol]
   Genes: g.25284.CDS.711

21. arbutin transport via PEP:Pyr PTS
   Arbutin [extracellular space] + Phosphoenolpyruvate [cytosol] → Arbutin 6-phosphate [cytosol] + Pyruvate [cytosol]
   Genes: (g.25284.CDS.2291) and (g.25284.CDS.2104)

22. L arginine transport in via proton symport
   L-arginine [extracellular space] + proton [extracellular space] → L-arginine [cytosol] + proton [cytosol]

23. Y+Lat2 Utilized Transport
   L-arginine [extracellular space] + Ornithine [cytosol] ⇌ L-arginine [cytosol] + Ornithine [extracellular space]
   Genes: 1189311.3.1133.peg or 1189311.3.2308.peg or 1189311.3.2312.peg or 1189311.3.2317.peg or 1189311.3.989.peg

24. arsenobetaine transport in via ABC system
   Arsenobetaine [extracellular space] + ATP [cytosol] + Water [cytosol] → ADP [cytosol] + Arsenobetaine [cytosol] + proton [cytosol] + hydrogenphosphate [cytosol]
   Genes: g.25284.CDS.302

25. arsenobetaine transport in via proton symport
   Arsenobetaine [extracellular space] + proton [extracellular space] ⇌ Arsenobetaine [cytosol] + proton [cytosol]
   Genes: g.25284.CDS.1498 or g.25284.CDS.756

26. L-asparagine reversible transport via proton symport
   L-asparagine [extracellular space] + proton [extracellular space] ⇌ L-asparagine [cytosol] + proton [cytosol]

27. arsenite transport via diffusion
   arsenite [extracellular space] ⇌ arsenite [cytosol]
   Genes: g.25284.CDS.2278 or g.25284.CDS.1719

28. Arsenate transport via permease
   arsenate [extracellular space] ⇌ arsenate [cytosol]
   Genes: g.25284.CDS.2278 or g.25284.CDS.1719

29. Biotin transport via ABC system
   ATP [cytosol] + Biotin [extracellular space] + Water [cytosol] → ADP [cytosol] + Biotin [cytosol] + proton [cytosol] + hydrogenphosphate [cytosol]
   Genes: 1189311.3.1530_16.peg

30. Calcium transport via proton antiport, irreversible
   calcium(2+) [extracellular space] + proton [cytosol] → calcium(2+) [cytosol] + proton [extracellular space]

31. Cob(1)alamin transport via ABC system, EC 3.6.3.33
   ATP [cytosol] + Cob(I)alamin [extracellular space] + Water [cytosol] → ADP [cytosol] + Cob(I)alamin [cytosol] + proton [cytosol] + hydrogenphosphate [cytosol]
   Genes: g.25284.CDS.1014

32. Cob(II)alamin transport via ABC system
   ATP [cytosol] + Cob(II)alamin [extracellular space] + Water [cytosol] → ADP [cytosol] + Cob(II)alamin [cytosol] + proton [cytosol] + hydrogenphosphate [cytosol]
   Genes: g.25284.CDS.1014

33. cadmium transport out via ABC system, EC 3.6.3.3, 3.6.3.46
   ATP [cytosol] + Cadmium [cytosol] + Water [cytosol] → ADP [cytosol] + Cadmium [extracellular space] + proton [cytosol] + hydrogenphosphate [cytosol]
   Genes: g.25284.CDS.1365

34. L-cysteinylglycine transport via ABC system
   ATP [cytosol] + L-cysteinylglycine [extracellular space] + Water [cytosol] → ADP [cytosol] + L-cysteinylglycine [cytosol] + proton [cytosol] + hydrogenphosphate [cytosol]
   Genes: ((g.25284.CDS.1945)) or ((g.25284.CDS.2112)) or ((g.25284.CDS.2103)) or ((g.25284.CDS.970 or g.25284.CDS.2039))

35. choline transport via ABC system
   ATP [cytosol] + Choline [extracellular space] + Water [cytosol] → ADP [cytosol] + Choline [cytosol] + proton [cytosol] + hydrogenphosphate [cytosol]
   Genes: (g.25284.CDS.1677 or g.25284.CDS.1735) and (g.25284.CDS.1863 or g.25284.CDS.1830) and (g.25284.CDS.1119 or g.25284.CDS.1070) and (g.25284.CDS.1920 or g.25284.CDS.1399)

36. choline transport via proton symport, reversible
   Choline [extracellular space] + proton [extracellular space] ⇌ Choline [cytosol] + proton [cytosol]
   Genes: g.25284.CDS.1737

37. Choline ABC transport
   ATP [cytosol] + Choline sulfate [extracellular space] + Water [cytosol] → ADP [cytosol] + Choline sulfate [cytosol] + proton [cytosol] + hydrogenphosphate [cytosol]
   Genes: (g.25284.CDS.1735 or g.25284.CDS.1677) and (g.25284.CDS.1399 or g.25284.CDS.1920) and (g.25284.CDS.1830 or g.25284.CDS.1863) and (g.25284.CDS.1119 or g.25284.CDS.1070)

38. citrate-Mg transport in via proton symport
   Citrate-Mg [extracellular space] + proton [extracellular space] → Citrate-Mg [cytosol] + proton [cytosol]
   Genes: g.25284.CDS.1594

39. CO2 Transporter via Diffusion
   Carbon dioxide [extracellular space] ⇌ Carbon dioxide [cytosol]

40. cobalt transport in/out via permease (no H+)
   Co2+ [cytosol] ⇌ Co2+ [extracellular space]
   Genes: g.25284.CDS.1292 or g.25284.CDS.1741

41. L-carnitine transport via ABC system
   ATP [cytosol] + L-Carnitine [extracellular space] + Water [cytosol] → ADP [cytosol] + L-Carnitine [cytosol] + proton [cytosol] + hydrogenphosphate [cytosol]
   Genes: (g.25284.CDS.1070 or g.25284.CDS.1119) and (g.25284.CDS.1830 or g.25284.CDS.1863) and (g.25284.CDS.1399 or g.25284.CDS.1920) and (g.25284.CDS.1677 or g.25284.CDS.1735)

42. Crotono-betaine ABC transport
   ATP [cytosol] + crotonobetaine [extracellular space] + Water [cytosol] → ADP [cytosol] + crotonobetaine [cytosol] + proton [cytosol] + hydrogenphosphate [cytosol]
   Genes: g.25284.CDS.302

43. Cytidine Transport in via Proton Symport, Reversible
   Cytidine [extracellular space] + proton [extracellular space] ⇌ Cytidine [cytosol] + proton [cytosol]
   Genes: g.25284.CDS.2269

44. diacetyl transport out via proton antiport
   Diacetyl [cytosol] + proton [extracellular space] → Diacetyl [extracellular space] + proton [cytosol]

45. deoxyadenosine transport in via proton symport reversible
   2-deoxyadenosine [extracellular space] + proton [extracellular space] ⇌ 2-deoxyadenosine [cytosol] + proton [cytosol]
   Genes: g.25284.CDS.2269

46. D-Alanine Transport via Proton Symport
   D-alanine [extracellular space] + proton [extracellular space] ⇌ D-alanine [cytosol] + proton [cytosol]
   Genes: ((g.25284.CDS.851 or g.25284.CDS.1652 or g.25284.CDS.1598)) or ((g.25284.CDS.711)) or ((g.25284.CDS.1598 or g.25284.CDS.851 or g.25284.CDS.1652))

47. deoxycytidine transport in via proton symport reversible
   Deoxycytidine [extracellular space] + proton [extracellular space] ⇌ Deoxycytidine [cytosol] + proton [cytosol]
   Genes: g.25284.CDS.2269

48. Gemcitabine (2,2-difluorodeoxycytidine) Purine nucleoside ABC transporter
   ATP [cytosol] + Gemcitabine [extracellular space] + Water [cytosol] → ADP [cytosol] + Gemcitabine [cytosol] + proton [cytosol] + hydrogenphosphate [cytosol]

49. 2,2-Difluorodeoxyuridine export
   2,2-Difluorodeoxyuridine [cytosol] → 2,2-Difluorodeoxyuridine [extracellular space]

50. deoxyguanosine transport in via proton symport
   Deoxyguanosine [extracellular space] + proton [extracellular space] → Deoxyguanosine [cytosol] + proton [cytosol]
   Genes: g.25284.CDS.2269

51. deoxyinosine transport in via proton symport
   Deoxyinosine [extracellular space] + proton [extracellular space] → Deoxyinosine [cytosol] + proton [cytosol]
   Genes: g.25284.CDS.2269

52. Deoxyribose transport via ABC system
   ATP [cytosol] + 2-deoxy-D-ribose [extracellular space] + Water [cytosol] → ADP [cytosol] + 2-deoxy-D-ribose [cytosol] + proton [cytosol] + hydrogenphosphate [cytosol]
   Genes: g.25284.CDS.1109

53. d_Serine transport via proton symport
   proton [extracellular space] + D-serine [extracellular space] ⇌ proton [cytosol] + D-serine [cytosol]
   Genes: g.25284.CDS.1598 or g.25284.CDS.851 or g.25284.CDS.1652

54. deoxyuridine transport in via proton symport
   Deoxyuridine [extracellular space] + proton [extracellular space] → Deoxyuridine [cytosol] + proton [cytosol]
   Genes: g.25284.CDS.2269

55. D-Lactate Transport via Proton Symport
   proton [extracellular space] + D-lactate [extracellular space] ⇌ proton [cytosol] + D-lactate [cytosol]

56. Na+ lactate / malate H+ antiporter
   proton [cytosol] + D-lactate [extracellular space] + L-malate [cytosol] + Sodium [extracellular space] ⇌ proton [extracellular space] + D-lactate [cytosol] + L-malate [extracellular space] + Sodium [cytosol]
   Genes: g.25284.CDS.919 or g.25284.CDS.2279

57. malate-H+/na1[c]-lactate antiporter
   2 proton [extracellular space] + L-lactate [cytosol] + L-malate [extracellular space] + Sodium [cytosol] ⇌ 2 proton [cytosol] + L-lactate [extracellular space] + L-malate [cytosol] + Sodium [extracellular space]
   Genes: g.25284.CDS.2279 or g.25284.CDS.919

58. L-lactate reversible transport reversible
   L-lactate [extracellular space] ⇌ L-lactate [cytosol]

59. L-lactate reversible transport in via proton symport irreversible
   proton [extracellular space] + L-lactate [extracellular space] → proton [cytosol] + L-lactate [cytosol]

60. na1[c]/malate symporter
   L-malate [extracellular space] + Sodium [extracellular space] ⇌ L-malate [cytosol] + Sodium [cytosol]
   Genes: ((g.25284.CDS.919 or g.25284.CDS.2279)) or ((g.25284.CDS.1487))

61. L malate transport in via proton symport
   proton [extracellular space] + L-malate [extracellular space] → proton [cytosol] + L-malate [cytosol]
   Genes: g.25284.CDS.1487

62. iron (II) transport via ABC system
   ATP [cytosol] + Fe2+ [extracellular space] + Water [cytosol] → ADP [cytosol] + Fe2+ [cytosol] + proton [cytosol] + hydrogenphosphate [cytosol]
   Genes: g.25284.CDS.1491

63. iron (III) transport via ABC system, EC 3.6.3.30
   ATP [cytosol] + Fe3+ [extracellular space] + Water [cytosol] → ADP [cytosol] + Fe3+ [cytosol] + proton [cytosol] + hydrogenphosphate [cytosol]

64. iron III transport
   Fe3+ [extracellular space] → Fe3+ [cytosol]
   Genes: (g.25284.CDS.1704) and (g.25284.CDS.1279)

65. Ferrichrome transport via ABC module
   ATP [cytosol] + Ferrichrome [extracellular space] + Water [cytosol] → ADP [cytosol] + Ferrichrome [cytosol] + proton [cytosol] + hydrogenphosphate [cytosol]
   Genes: ((g.25284.CDS.1615) and (g.25284.CDS.1037)) or ((g.25284.CDS.1894 or g.25284.CDS.1713))

66. iron (III) dicitrate transport via ABC system
   ATP [cytosol] + 2 Citrate [extracellular space] + Fe3+ [extracellular space] + Water [cytosol] → ADP [cytosol] + 2 Citrate [cytosol] + Fe3+ [cytosol] + proton [cytosol] + hydrogenphosphate [cytosol]
   Genes: g.25284.CDS.1104

67. Folate Transport by ABCa11
   ATP [cytosol] + Folate [cytosol] + Water [cytosol] → ADP [cytosol] + Folate [extracellular space] + proton [cytosol] + hydrogenphosphate [cytosol]
   Genes: 1189311.3.1592_27.peg or 1189311.3.1593_27.peg or 1189311.3.1594_26.peg

68. formate transport in via proton symport
   Formate [extracellular space] + proton [extracellular space] ⇌ Formate [cytosol] + proton [cytosol]
   Genes: g.25284.CDS.1205

69. D-fructose transport via PEP:Pyr PTS
   D-Fructose [extracellular space] + Phosphoenolpyruvate [cytosol] → D-Fructose 1-phosphate [cytosol] + Pyruvate [cytosol]
   Genes: (g.25284.CDS.70 or g.25284.CDS.846) and (g.25284.CDS.70 or g.25284.CDS.846) and (g.25284.CDS.846 or g.25284.CDS.70) and (g.25284.CDS.2104) and (g.25284.CDS.2291)

70. Galactitol transport via PEP:Pyr PTS
   galactitol [extracellular space] + Phosphoenolpyruvate [cytosol] → Galactitol 1-phosphate [cytosol] + Pyruvate [cytosol]
   Genes: (g.25284.CDS.2104) and (g.25284.CDS.2291)

71. D-glucosamine transport via PEP:Pyr PTS
   D-Glucosamine [extracellular space] + Phosphoenolpyruvate [cytosol] → D-Glucosamine 6-phosphate [cytosol] + Pyruvate [cytosol]
   Genes: (g.25284.CDS.2104) and (g.25284.CDS.2291)

72. gbbtn[c] ABC transport
   ATP [cytosol] + gamma-butyrobetaine [extracellular space] + Water [cytosol] → ADP [cytosol] + gamma-butyrobetaine [cytosol] + proton [cytosol] + hydrogenphosphate [cytosol]
   Genes: g.25284.CDS.302

73. Glycoaldehydye reversible transport
   glycolaldehyde [extracellular space] ⇌ glycolaldehyde [cytosol]

74. D-gluconate transport via proton symport, reversible
   D-gluconate [extracellular space] + proton [extracellular space] ⇌ D-gluconate [cytosol] + proton [cytosol]
   Genes: g.25284.CDS.1117

75. D-glucose transport via ABC system, EC 3.6.3.17
   ATP [cytosol] + D-glucose [extracellular space] + Water [cytosol] → ADP [cytosol] + D-glucose [cytosol] + proton [cytosol] + hydrogenphosphate [cytosol]

76. D-glucose transport via PEP:Pyr PTS
   D-glucose [extracellular space] + Phosphoenolpyruvate [cytosol] → D-Glucose 6-phosphate [cytosol] + Pyruvate [cytosol]
   Genes: ((g.25284.CDS.1916) and (g.25284.CDS.1916 or g.25284.CDS.428) and (g.25284.CDS.1916)) or ((g.25284.CDS.1916) and (g.25284.CDS.2291) and (g.25284.CDS.2104) and (g.25284.CDS.1916 or g.25284.CDS.428) and (g.25284.CDS.1916)) or ((g.25284.CDS.1181 or g.25284.CDS.1042) and (g.25284.CDS.1181 or g.25284.CDS.1042))

77. L-glutamate transport via ABC system, EC 3.6.3.21
   ATP [cytosol] + L-glutamate [extracellular space] + Water [cytosol] → ADP [cytosol] + L-glutamate [cytosol] + proton [cytosol] + hydrogenphosphate [cytosol]
   Genes: g.25284.CDS.785

78. L-glutamate transport via proton symport, reversible
   L-glutamate [extracellular space] + proton [extracellular space] ⇌ L-glutamate [cytosol] + proton [cytosol]
   Genes: g.25284.CDS.1098

79. Glycyl-L-asparagine transport via ABC system
   ATP [cytosol] + Glycyl-L-asparagine [extracellular space] + Water [cytosol] → ADP [cytosol] + Glycyl-L-asparagine [cytosol] + proton [cytosol] + hydrogenphosphate [cytosol]
   Genes: ((g.25284.CDS.1945)) or ((g.25284.CDS.2112)) or ((g.25284.CDS.2103)) or ((g.25284.CDS.970 or g.25284.CDS.2039))

80. Glycyl-L-aspartate transport via ABC system
   ATP [cytosol] + Glycyl-L-aspartate [extracellular space] + Water [cytosol] → ADP [cytosol] + Glycyl-L-aspartate [cytosol] + proton [cytosol] + hydrogenphosphate [cytosol]
   Genes: ((g.25284.CDS.1945)) or ((g.25284.CDS.2112)) or ((g.25284.CDS.2103)) or ((g.25284.CDS.2039 or g.25284.CDS.970))

81. Glycine betaine transport via ABC system
   ATP [cytosol] + glycine betaine [extracellular space] + Water [cytosol] → ADP [cytosol] + glycine betaine [cytosol] + proton [cytosol] + hydrogenphosphate [cytosol]
   Genes: ((g.25284.CDS.302)) or ((g.25284.CDS.445)) or ((g.25284.CDS.302))

82. Glycine betaine transport via proton symport, reversible
   glycine betaine [extracellular space] + proton [extracellular space] ⇌ glycine betaine [cytosol] + proton [cytosol]
   Genes: g.25284.CDS.1498 or g.25284.CDS.756

83. Gly-Cys ABC transporter
   ATP [cytosol] + Gly-Cys [extracellular space] + Water [cytosol] → ADP [cytosol] + Gly-Cys [cytosol] + proton [cytosol] + hydrogenphosphate [cytosol]
   Genes: ((g.25284.CDS.1945)) or ((g.25284.CDS.2112)) or ((g.25284.CDS.2103)) or ((g.25284.CDS.2039 or g.25284.CDS.970))

84. Glycerol Transport via Channel
   Glycerol [cytosol] ⇌ Glycerol [extracellular space]
   Genes: g.25284.CDS.25

85. Glycyl-L-glutamine transport via ABC system
   ATP [cytosol] + Glycyl-L-glutamine [extracellular space] + Water [cytosol] → ADP [cytosol] + Glycyl-L-glutamine [cytosol] + proton [cytosol] + hydrogenphosphate [cytosol]
   Genes: ((g.25284.CDS.1945)) or ((g.25284.CDS.2112)) or ((g.25284.CDS.2103)) or ((g.25284.CDS.970 or g.25284.CDS.2039))

86. Glycyl-L-glutamate transport via ABC system
   ATP [cytosol] + Glycyl-L-glutamate [extracellular space] + Water [cytosol] → ADP [cytosol] + Glycyl-L-glutamate [cytosol] + proton [cytosol] + hydrogenphosphate [cytosol]
   Genes: ((g.25284.CDS.1945)) or ((g.25284.CDS.2112)) or ((g.25284.CDS.2103)) or ((g.25284.CDS.970 or g.25284.CDS.2039))